Unassigned in Klebsiella pneumoniae G5 2
Subsystem of AGORA2 Klebsiella pneumoniae G5 2, a genome-scale metabolic model of Klebsiella pneumoniae G5 2, version 2.01. It holds 6 reactions and 14 genes.
Reactions are grouped by the subsystem they have in other AGORA2 strains.

1. Oxaloacetate Decarboxylase, EC 1.1.1.38, 1.1.1.40, 4.1.1.-, 4.1.1.3
   H+ + Oxaloacetate => CO2 + Pyruvate  (cytoplasm)
   Genes: K689_RS0103620 or K689_RS0103625 or K689_RS0103630
   KEGG R00219; MetaNetX MNXR102097

2. Propanoate:CoA ligase (AMP-forming) irreversible
   ATP + H+ + Propionate => Propinol adenylate + Diphosphate  (cytoplasm)
   Genes: WP_002885145.1 or K689_RS0116885

3. Propinol Adenylate:Coa Ligase (AMP-Forming) Ec:6.2.1.17 Ec:6.2.1.1
   Propinol adenylate + CoA <=> AMP + H+ + Propanoyl-CoA  (cytoplasm)
   Genes: WP_002885145.1 or K689_RS0116885
   MetaNetX MNXR5630

4. ATP:(R)-Glycerate 3-Phosphotransferase Ec:2.7.1.31
   ATP + D-glycerate => 3-Phospho-D-glycerate + ADP + H+  (cytoplasm)
   Genes: K689_RS0118425 or WP_038807061.1 or K689_RS0105910 or WP_021440125.1 or K689_RS0126415 or K689_RS0113850 or K689_RS0104780 or WP_032428303.1
   MetaNetX MNXR2756

5. Isocitrate:NADP+ Oxidoreductase (Decarboxylating) Ec:1.1.1.42
   Isocitrate + NADP+ <=> oxalatosuccinate(3-) + H+ + NADPH  (cytoplasm)
   Genes: K689_RS0100130
   KEGG R01899; MetaNetX MNXR105340

6. Oxalosuccinate:NADP+ Oxidoreductase (Decarboxylating) Ec:1.1.1.42
   oxalatosuccinate(3-) + H+ => 2-Oxoglutarate + CO2  (cytoplasm)
   Genes: K689_RS0100130
   KEGG R00268; MetaNetX MNXR105305